Path2Models BMID000000140685: D-Glutamine and D-glutamate metabolism
Organism: Filifactor alocis (strain ATCC 35896 / D40 B5)
7 reactions and 17 genes.
The model assigns no subsystems; reactions are grouped by the KEGG pathway of their KEGG reaction, so a group may be only a fragment of its pathway. Arrows are two-way because the pipeline did not curate directions.

- H2O + L-glutamine zwitterion ⇌ NH4(+) + L-glutamate in the intracellular. L-Glutamine amidohydrolase (EC 1.4.1.13, 1.4.7.1, 3.5.1.2, 3.5.1.38, 4.3.3.6, 6.3.5.4, 6.3.5.5), encoded by glsA [HMPREF0389_00568] or glsA [HMPREF0389_01063] or HMPREF0389_RS00785 [HMPREF0389_00474] or MetaCyc_GHHW_587_MONOMER or MetaCyc_GHHW_1019_MONOMER or MetaCyc_GHHW_1507_MONOMER.
- H2O + NAD(+) + L-glutamate ⇌ H(+) + NADH(2-) + NH4(+) + 2-oxoglutarate in the intracellular. L-glutamate:NAD+ oxidoreductase (deaminating) (EC 1.4.1.2, 1.4.1.3, 1.4.1.4), encoded by HMPREF0389_RS03275 [HMPREF0389_01649] or HMPREF0389_RS05095 [HMPREF0389_01716] or gltA [HMPREF0389_00044] or HMPREF0389_RS00695 [HMPREF0389_00493] or HMPREF0389_RS04470 [HMPREF0389_01442] or MetaCyc_GHHW_650_MONOMER.
- H2O + NADP(+) + L-glutamate ⇌ H(+) + NH4(+) + 2-oxoglutarate + NADPH in the intracellular. L-Glutamate:NADP+ oxidoreductase (deaminating) (EC 1.4.1.13, 1.4.1.2, 1.4.1.3, 1.4.1.4), encoded by gltA [HMPREF0389_00044] or HMPREF0389_RS00695 [HMPREF0389_00493] or HMPREF0389_RS04470 [HMPREF0389_01442] or HMPREF0389_RS03275 [HMPREF0389_01649] or HMPREF0389_RS05095 [HMPREF0389_01716] or MetaCyc_GHHW_587_MONOMER.
- NH4(+) + D-glutamate ⇌ D-glutamine + H2O in the intracellular. D-Glutamine amidohydrolase (EC 3.5.1.2, 3.5.1.35, 3.5.1.38), encoded by glsA [HMPREF0389_00568] or glsA [HMPREF0389_01063].
- L-glutamate ⇌ D-glutamate in the intracellular. glutamate racemase (EC 5.1.1.3), encoded by murI [HMPREF0389_00100] or MetaCyc_GHHW_531_MONOMER.
- H(+) + ADP + phosphate + UDP-N-acetylmuramoyl-L-alanyl-D-glutamate(4-) ⇌ UDP-N-acetylmuramoyl-L-alaninate(3-) + ATP + D-glutamate in the intracellular. UDP-N-acetylmuramoyl-L-alanine:D-glutamate ligase(ADP-forming) (EC 6.3.2.9), encoded by murD [HMPREF0389_00306] or MetaCyc_GHHW_325_MONOMER.
- H(+) + UDP-N-acetylmuramoyl-L-alaninate(3-) + ADP + phosphate ⇌ ATP + L-alanine zwitterion + UDP-N-acetyl-alpha-D-muramate in the intracellular. UDP-N-acetylmuramate:L-alanine ligase (ADP-forming) (EC 6.3.2.8), encoded by murC [HMPREF0389_00592] or MetaCyc_GHHW_1043_MONOMER.

Genes: HMPREF0389_RS03275, HMPREF0389_RS05095, gltA, HMPREF0389_RS00695, HMPREF0389_RS04470, MetaCyc_GHHW_650_MONOMER, glsA, HMPREF0389_RS00785, MetaCyc_GHHW_587_MONOMER, MetaCyc_GHHW_1019_MONOMER, MetaCyc_GHHW_1507_MONOMER, murC, MetaCyc_GHHW_1043_MONOMER, murD, MetaCyc_GHHW_325_MONOMER, murI, MetaCyc_GHHW_531_MONOMER